Metabolic pathways - Bufo bufo (common toad) (part 14 of 14)
KEGG pathway bbuf01100
Organism: Bufo bufo (common toad) (Eukaryotes > Animals > Amphibians > Anura)
The steps and any description are KEGG's general ones. This genome's genes are matched to them by orthology.

[Further reactions]
- 1-(1-Alkenyl)-sn-glycero-3-phosphoethanolamine <=> O-1-Alk-1-enyl-2-acyl-sn-glycero-3-phosphoethanolamine. O-1-Alk-1-enyl-2-acyl-sn-glycero-3-phosphoethanolamine + H2O <=> 1-(1-Alkenyl)-sn-glycero-3-phosphoethanolamine + Carboxylate (R07379, EC 3.1.1.4). Catalysed by secretory phospholipase A2: 120980254, PLA2G12A, PLA2G1B, PROCA1, 120997586, PLA2G12B, PLA2G10, 121008754; phospholipase B1, membrane-associated: PLB1; cytosolic phospholipase A2: PLA2G4A, PLA2G4F, PLA2G4B, 120982536, PLA2G4C; calcium-independent phospholipase A2: PLA2G6; HRAS-like suppressor 3: 120980974.
- 1-(1-Alkenyl)-sn-glycero-3-phosphoethanolamine <=> 1-(1-Alkenyl)-sn-glycerol. 1-(1-Alkenyl)-sn-glycero-3-phosphoethanolamine + H2O <=> 1-(1-Alkenyl)-sn-glycerol + Ethanolamine phosphate (R07380, EC 3.1.4.-). Catalysed by ectonucleotide pyrophosphatase/phosphodiesterase family member 6: ENPP6 (120990140).
- 1-(1-Alkenyl)-sn-glycero-3-phosphoethanolamine <=> 1-(1-Alkenyl)-sn-glycero-3-phosphate. 1-(1-Alkenyl)-sn-glycero-3-phosphoethanolamine + H2O <=> 1-(1-Alkenyl)-sn-glycero-3-phosphate + Ethanolamine (R07388, EC 3.1.4.39). Catalysed by ectonucleotide pyrophosphatase/phosphodiesterase family member 2: ENPP2 (121001092); lysophospholipase D: GDPD1 (120994818), GDPD3 (121008568).
- 4-Fluoromuconolactone <=> 2-Maleylacetate. 4-Fluoromuconolactone + H2O <=> 2-Maleylacetate + Hydrofluoric acid (R08121, EC 3.1.1.45). Catalysed by carboxymethylenebutenolidase: 121001043, CMBL.
- 9-cis-Retinol <=> 9-cis-Retinal. 9-cis-Retinol + NAD+ <=> 9-cis-Retinal + NADH + H+ (R08382, EC 1.1.1.315). Catalysed by 11-cis-retinol dehydrogenase / 3alpha-hydroxysteroid dehydrogenase: RDH5.
- 9-cis-Retinal <=> 9-cis-Retinoic acid. 9-cis-Retinal + Oxygen + H2O <=> 9-cis-Retinoic acid + Hydrogen peroxide (R08384, EC 1.2.3.1). Catalysed by aldehyde oxidase: 121007369, 121007452, 121008091, 121008794.
- 9-cis-Retinal <=> 9-cis-Retinoic acid. 9-cis-Retinal + NAD+ + H2O <=> 9-cis-Retinoic acid + NADH + H+ (R08385, EC 1.2.1.36). Catalysed by retinal dehydrogenase: ALDH1A2, ALDH1A3, ALDH1A1.
- 9-cis-Retinol <=> 9-cis-Retinal. 9-cis-Retinol + NADP+ <=> 9-cis-Retinal + NADPH + H+ (R08383, EC 1.1.1.-). Catalysed by dehydrogenase/reductase SDR family member 4: 120989039.
- Allopregnanolone <=> 5alpha-Pregnane-3alpha,17alpha-diol-20-one. Allopregnanolone + [Reduced NADPH---hemoprotein reductase] + Oxygen <=> 5alpha-Pregnane-3alpha,17alpha-diol-20-one + [Oxidized NADPH---hemoprotein reductase] + H2O (R13213, EC 1.14.14.19). Catalysed by steroid 17alpha-monooxygenase / 17alpha-hydroxyprogesterone deacetylase: 121004269, 121005522.
- N-Acetyl-D-galactosamine <=> N-Acetyl-alpha-D-galactosamine 1-phosphate. N-Acetyl-D-galactosamine + ATP <=> N-Acetyl-alpha-D-galactosamine 1-phosphate + ADP (R08967, EC 2.7.1.157). Catalysed by N-acetylgalactosamine kinase: GALK2 (120985837).
- Links Long-chain acyl-CoA and CoA. Long-chain acyl-CoA + H2O <=> Long-chain fatty acid + CoA (R09450, EC 3.1.2.2). Catalysed by acyl-coenzyme A thioesterase 1/2/4: 120981684, 120981686, 120981691, 120982531; acyl-coenzyme A thioesterase THEM4: 120982040, 120982263; acyl-coenzyme A thioesterase 7: ACOT7; acyl-coenzyme A thioesterase MBLAC2: MBLAC2 (120992510).
- Prostaglandin F2alpha <=> Prostaglandin H2. Thioredoxin + Prostaglandin H2 <=> Thioredoxin disulfide + Prostaglandin F2alpha (R09506, EC 1.11.1.20). Catalysed by prostamide/prostaglandin F2alpha synthase: PRXL2B (120999182).
- FADH2 <=> FAD. FAD + NADPH + H+ <=> FADH2 + NADP+ (R09520, EC 1.5.1.30). Catalysed by biliverdin reductase / flavin reductase: BLVRB.
- Phosphatidylinositol-3,4,5-trisphosphate <=> 1-Phosphatidyl-1D-myo-inositol 3,4-bisphosphate. Phosphatidylinositol-3,4,5-trisphosphate + H2O <=> 1-Phosphatidyl-1D-myo-inositol 3,4-bisphosphate + Orthophosphate (R09827, EC 3.1.3.36, 3.1.3.86). Catalysed by inositol polyphosphate 5-phosphatase INPP5B/F: INPP5B, OCRL; phosphatidylinositol-3,4,5-trisphosphate 5-phosphatase 1: INPP5D (120997678); phosphatidylinositol-3,4,5-trisphosphate 5-phosphatase 2: 120977567, INPPL1 (120996575); inositol polyphosphate 5-phosphatase INPP5E: INPP5E; synaptojanin: SYNJ1, SYNJ2.
- Leukotriene C4 <=> Leukotriene D4. Leukotriene C4 + H2O <=> Leukotriene D4 + L-Glutamate (R09875, EC 3.4.19.14). Catalysed by gamma-glutamyltranspeptidase / glutathione hydrolase / leukotriene-C4 hydrolase: GGT1, GGT5.
- 2,3-Epoxymenaquinone <=> Menaquinol. 2,3-Epoxymenaquinone + Gla protein + H2O <=> Menaquinol + Gla protein precursor + CO2 + Oxygen (R09991, EC 4.1.1.90). Catalysed by vitamin K-dependent gamma-carboxylase: GGCX.
- 2,3-Epoxymenaquinone <=> Menaquinone. 2,3-Epoxymenaquinone + Dithiothreitol <=> Menaquinone + Oxidized dithiothreitol + H2O (R09992, EC 1.17.4.4). Catalysed by vitamin-K-epoxide reductase (warfarin-sensitive): VKORC1L1, 121007962.
- Linamarin <=> Acetone cyanohydrin. Linamarin + H2O <=> Acetone cyanohydrin + beta-D-Glucose (R10040, EC 3.2.1.21). Catalysed by beta-glucosidase: 120995293; beta-glucosidase: 120990306.
- N-Acetylaspartylglutamylglutamate <=> N-Acetylaspartylglutamate. N-Acetylaspartylglutamylglutamate + H2O <=> N-Acetylaspartylglutamate + L-Glutamate (R10688, EC 3.4.17.21). Catalysed by glutamate carboxypeptidase II (folate hydrolase 1): 120981848, 120996449.
- N-Acetylaspartylglutamate <=> N-Acetyl-L-aspartate. ATP + N-Acetyl-L-aspartate + L-Glutamate <=> ADP + Orthophosphate + N-Acetylaspartylglutamate (R10678, EC 6.3.2.41, 6.3.2.42). Catalysed by beta-citrylglutamate/N-acetylaspartylglutamate synthase: RIMKLB; N-acetylaspartylglutamate/N-acetylaspartylglutamylglutamate synthase: RIMKLA (120998179).
- N-Acetylaspartylglutamate <=> N-Acetyl-L-aspartate. N-Acetylaspartylglutamate + H2O <=> N-Acetyl-L-aspartate + L-Glutamate (R10687, EC 3.4.17.21). Catalysed by glutamate carboxypeptidase II (folate hydrolase 1): 120981848, 120996449.
- N-Acetylaspartylglutamylglutamate <=> N-Acetylaspartylglutamate. ATP + N-Acetylaspartylglutamate + L-Glutamate <=> ADP + Orthophosphate + N-Acetylaspartylglutamylglutamate (R10693, EC 6.3.2.42). Catalysed by N-acetylaspartylglutamate/N-acetylaspartylglutamylglutamate synthase: RIMKLA.
- Very-long-chain (3R)-3-hydroxyacyl-CoA <=> Very-long-chain 3-oxoacyl-CoA. Very-long-chain (3R)-3-hydroxyacyl-CoA + NADP+ <=> Very-long-chain 3-oxoacyl-CoA + NADPH + H+ (R10826, EC 1.1.1.330). Catalysed by 17beta-estradiol 17-dehydrogenase / very-long-chain 3-oxoacyl-CoA reductase: HSD17B12, 120985580, 120986579, 120986580, 120986581, 120986583, 120986585, 120986586, 120988976, 120988987.
- Very-long-chain (3R)-3-hydroxyacyl-CoA <=> Very-long-chain trans-2,3-dehydroacyl-CoA. Very-long-chain (3R)-3-hydroxyacyl-CoA <=> Very-long-chain trans-2,3-dehydroacyl-CoA + H2O (R10827, EC 4.2.1.134). Catalysed by very-long-chain (3R)-3-hydroxyacyl-CoA dehydratase: HACD3 (120986011), HACD4 (120989243), HACD1 (121001826), HACD2 (121008422).
- 1-Phosphatidyl-1D-myo-inositol 3,5-bisphosphate <=> 1-Phosphatidyl-1D-myo-inositol 5-phosphate. 1-Phosphatidyl-1D-myo-inositol 3,5-bisphosphate + H2O <=> 1-Phosphatidyl-1D-myo-inositol 5-phosphate + Orthophosphate (R10928, EC 3.1.3.95). Catalysed by myotubularin: MTM1, 120993552; myotubularin-related protein 1/2: MTMR1 (120977041), MTMR2 (120996419); myotubularin-related protein 3/4: MTMR3 (120988910), MTMR4 (120994810); myotubularin-related protein 6/7/8: MTMR8 (120978253), MTMR7 (120991767), MTMR6 (120996339); myotubularin-related protein 14: MTMR14 (120978480).
- 1-Phosphatidyl-1D-myo-inositol 5-phosphate <=> 1-Phosphatidyl-D-myo-inositol 4,5-bisphosphate. ATP + 1-Phosphatidyl-1D-myo-inositol 5-phosphate <=> ADP + 1-Phosphatidyl-D-myo-inositol 4,5-bisphosphate (R05803, EC 2.7.1.149). Catalysed by 1-phosphatidylinositol-5-phosphate 4-kinase: PIP4K2C (120996066), PIP4K2A (121002826), PIP4K2B (121003909).
- (S)-2-Aminobutanoate <=> 2-Oxobutanoate. (S)-2-Aminobutanoate + 2-Oxoglutarate <=> 2-Oxobutanoate + L-Glutamate (R10991, EC 2.6.1.42). Catalysed by branched-chain amino acid aminotransferase: 121003313, 121005018, 121005030.
- (S)-2-Aminobutanoate <=> 2-Oxobutanoate. L-Alanine + 2-Oxobutanoate <=> Pyruvate + (S)-2-Aminobutanoate (R10992, EC 2.6.1.44). Catalysed by alanine-glyoxylate transaminase / (R)-3-amino-2-methylpropionate-pyruvate transaminase: AGXT2.
- (S)-2-Aminobutanoate <=> gamma-L-Glutamyl-L-2-aminobutyrate. ATP + L-Glutamate + (S)-2-Aminobutanoate <=> ADP + Orthophosphate + gamma-L-Glutamyl-L-2-aminobutyrate (R10993, EC 6.3.2.2). Catalysed by glutamate---cysteine ligase catalytic subunit: GCLC; glutamate---cysteine ligase regulatory subunit: GCLM.
- gamma-L-Glutamyl-L-2-aminobutyrate <=> Ophthalmate. ATP + gamma-L-Glutamyl-L-2-aminobutyrate + Glycine <=> ADP + Orthophosphate + Ophthalmate (R10994, EC 6.3.2.3). Catalysed by glutathione synthase: GSS.
- 1-Phosphatidyl-1D-myo-inositol 3,5-bisphosphate <=> 1-Phosphatidyl-1D-myo-inositol 3-phosphate. 1-Phosphatidyl-1D-myo-inositol 3,5-bisphosphate + H2O <=> 1-Phosphatidyl-1D-myo-inositol 3-phosphate + Orthophosphate (R12124, EC 3.1.3.-). Catalysed by phosphatidylinositol 3,5-bisphosphate 5-phosphatase: FIG4 (120998254).
- Polyprenol <=> Dolichol. Dolichol + NADP+ <=> Polyprenol + NADPH + H+ (R12299, EC 1.3.1.94). Catalysed by 3-oxo-5-alpha-steroid 4-dehydrogenase 3 / polyprenol reductase: SRD5A3.
- Dolichol <=> Dolichyl phosphate. CTP + Dolichol <=> CDP + Dolichyl phosphate (R01018, EC 2.7.1.108). Catalysed by dolichol kinase: DOLK (120977850).
- Dolichol <=> Dolichal. Dolichol + NADP+ <=> Dolichal + NADPH + H+ (R13403, EC 1.1.1.441). Catalysed by polyprenol dehydrogenase [NAD(P)H]: DHRSX (120994871).
- Dolichal <=> ditrans,polycis-Polyprenal. Dolichal + NADP+ <=> ditrans,polycis-Polyprenal + NADPH + H+ (R13444, EC 1.3.1.94). Catalysed by 3-oxo-5-alpha-steroid 4-dehydrogenase 3 / polyprenol reductase: SRD5A3.
- C22972 <=> C22966 + Hexadecanoic acid. C22972 + H2O <=> C22966 + Hexadecanoic acid (R12687, EC 3.-.-.-). Catalysed by GPI inositol-deacylase: PGAP1.
- C22966 <=> C22967. C22966 + H2O <=> C22967 + Unsaturated fatty acid (R13395, EC 3.1.1.-). Catalysed by post-GPI attachment to proteins factor 3: PGAP3.
- Daidzin <=> Daidzein. Daidzin + H2O <=> Daidzein + beta-D-Glucose (R13051, EC 3.2.1.21). Catalysed by beta-glucosidase: 120995293; beta-glucosidase: 120990306.
- Sialyl-3-paragloboside <=> IV4GalNAcb-SPG ganglioside. Sialyl-3-paragloboside + UDP-N-acetyl-D-galactosamine <=> IV4GalNAcb-SPG ganglioside + UDP (R13169, EC 2.4.1.165). Catalysed by beta-1,4-N-acetylgalactosaminyltransferase 2: B4GALNT2 (121005890).
- Globo-H <=> Globo-A. Globo-H + UDP-N-acetyl-D-galactosamine <=> Globo-A + UDP (R13171, EC 2.4.1.40). Catalysed by histo-blood group ABO system transferase: 120977361, 120977362, 120977364, 120977397, 120977991, 121009511.
- Globo-H <=> Globo-B. Globo-H + UDP-D-galactose <=> Globo-B + UDP (R13172, EC 2.4.1.37). Catalysed by histo-blood group ABO system transferase: 120977361, 120977362, 120977364, 120977397, 120977991, 121009511.
- 5alpha-Pregnane-3,20-dione <=> 5alpha-Pregnan-17alpha-ol-3,20-dione. 5alpha-Pregnane-3,20-dione + [Reduced NADPH---hemoprotein reductase] + Oxygen <=> 5alpha-Pregnan-17alpha-ol-3,20-dione + [Oxidized NADPH---hemoprotein reductase] + H2O (R13212, EC 1.14.14.19). Catalysed by steroid 17alpha-monooxygenase / 17alpha-hydroxyprogesterone deacetylase: 121004269, 121005522.
- (GlcN)1 (Man)3 (EtN)2 (P)2 (protein)1 (Ino-P)1 <=> (GalNAc)1 (GlcN)1 (Man)3 (EtN)2 (P)2 (protein)1 (Ino-P)1. UDP-N-acetyl-D-galactosamine + G13046 <=> UDP + G13350 (R13390). Catalysed by post-GPI attachment to proteins factor 4: PGAP4 (121004910).
- (GalNAc)1 (GlcN)1 (Man)3 (EtN)2 (P)2 (protein)1 (Ino-P)1 <=> (Gal)1 (GalNAc)1 (GlcN)1 (Man)3 (EtN)2 (P)2 (protein)1 (Ino-P)1. UDP-D-galactose + G13350 <=> UDP + G13351 (R13391, EC 2.4.1.62). Catalysed by ganglioside galactosyltransferase: B3GALT4.
- Polyprenol <=> ditrans,polycis-Polyprenal. Polyprenol + NAD+ <=> ditrans,polycis-Polyprenal + NADH + H+ (R13402, EC 1.1.1.441). Catalysed by polyprenol dehydrogenase [NAD(P)H]: DHRSX.
- 21-Deoxycortisol <=> 11beta-Hydroxyandrost-4-ene-3,17-dione. 21-Deoxycortisol + [Reduced NADPH---hemoprotein reductase] + Oxygen <=> 11beta-Hydroxyandrost-4-ene-3,17-dione + Acetate + [Oxidized NADPH---hemoprotein reductase] + H2O (R13460, EC 1.14.14.32). Catalysed by steroid 17alpha-monooxygenase / 17alpha-hydroxyprogesterone deacetylase: 121004269, 121005522.
- Acyl-[acyl-carrier protein] + Malonyl-[acyl-carrier protein] <=> 3-Oxoacyl-[acyl-carrier protein] + CO2 + Acyl-carrier protein (R02768, EC 2.3.1.179). Catalysed by 3-oxoacyl-[acyl-carrier-protein] synthase II: OXSM.

[Other genes on the map]
- 120980621: cytochrome b-c1 complex subunit Rieske, mitochondrial isoform X1 [K00411; EC 7.1.1.8]
- 121001723: ubiquinol-cytochrome c reductase cytochrome c1 subunit [K00413]
- 120978671: cytochrome b-c1 complex subunit 1, mitochondrial [K00414]
- 121007526: LOW QUALITY PROTEIN: cytochrome b-c1 complex subunit 2, mitochondrial [K00415]
- 120979577: ubiquinol-cytochrome c reductase subunit 6 [K00416]
- 121002000: ubiquinol-cytochrome c reductase subunit 7 [K00417]
- 120977715: ubiquinol-cytochrome c reductase subunit 8 [K00418]
- 120988909: ubiquinol-cytochrome c reductase subunit 9 [K00419]
- 120987094: ubiquinol-cytochrome c reductase subunit 10 [K00420]
- SCD (121005240): stearoyl-CoA desaturase [K00507; EC 1.14.19.1]
- B3GAT1 (120986888): galactosylgalactosylxylosylprotein 3-beta-glucuronosyltransferase 1 [K00735; EC 2.4.1.135]
- 120994387: galactosylgalactosylxylosylprotein 3-beta-glucuronosyltransferase 1-like [K00735; EC 2.4.1.135]
- ST6GAL2 (120995691): beta-galactoside alpha-2,6-sialyltransferase 2 [K00779; EC 2.4.3.1]
- ATP4A (120986820): potassium-transporting ATPase alpha chain 1 [K01542; EC 7.2.2.19]
- ATP4B (120993481): potassium-transporting ATPase subunit beta [K01543; EC 7.2.2.19]
- ATP12A (121000065): potassium-transporting ATPase alpha chain 2 [K01544; EC 7.2.2.19]
- 121002743: potassium-transporting ATPase alpha chain 2-like [K01544; EC 7.2.2.19]
- GLCE (120986043): D-glucuronyl C5-epimerase isoform X1 [K01793; EC 5.1.3.17]
- ATP5PB (120994955): F-type H+-transporting ATPase subunit b [K02127]
- ATP5MC2 (120996106): F-type H+-transporting ATPase subunit c [K02128]
- ATP5MC3 (121007621): F-type H+-transporting ATPase subunit c [K02128]
- ATP5MF (121007496): F-type H+-transporting ATPase subunit f [K02130]
- ATP5PF (120993215): F-type H+-transporting ATPase subunit 6 [K02131]
- ATP5F1A (120992275): F-type H+-transporting ATPase subunit alpha [K02132]
- ATP5F1B (120996020): ATP synthase subunit beta, mitochondrial [K02133; EC 7.1.2.2]
- ATP5F1D (120989455): F-type H+-transporting ATPase subunit delta [K02134]
- ATP5F1E (121005191): F-type H+-transporting ATPase subunit epsilon [K02135]
- ATP5F1C (120984136): F-type H+-transporting ATPase subunit gamma [K02136]
- ATP5PO (120994512): F-type H+-transporting ATPase subunit O [K02137]
- 120993447: F-type H+-transporting ATPase subunit d [K02138]
- ATP5PD (121003792): F-type H+-transporting ATPase subunit d [K02138]
- ATP5MG (120995970): F-type H+-transporting ATPase subunit g [K02140]
- ATP6V1H (121001832): V-type proton ATPase subunit H isoform X1 [K02144]
- 120982091: V-type proton ATPase catalytic subunit A-like [K02145; EC 7.1.2.2]
- ATP6V1A (120994374): V-type proton ATPase catalytic subunit A [K02145; EC 7.1.2.2]
- ATP6V0D1 (120980162): V-type H+-transporting ATPase subunit d [K02146]
- ATP6V0D2 (121001170): V-type H+-transporting ATPase subunit d [K02146]
- ATP6V1B2 (120986332): V-type proton ATPase subunit B, brain isoform [K02147]
- ATP6V1B1 (120990507): V-type proton ATPase subunit B, kidney isoform [K02147]
- ATP6V1C2 (120999952): V-type proton ATPase subunit C 2 [K02148]
- ATP6V1C1 (121001263): V-type proton ATPase subunit C 1 [K02148]
- ATP6V1D (120981701): V-type proton ATPase subunit D [K02149]
- ATP6V1E1 (121004558): V-type proton ATPase subunit E 1 [K02150]
- ATP6V1F (120985284): V-type proton ATPase subunit F [K02151]
- ATP6V1G2 (120977241): V-type proton ATPase subunit G 2 [K02152]
- ATP6V1G1 (120977308): V-type proton ATPase subunit G 1 [K02152]
- ATP6V1G3 (120978869): V-type proton ATPase subunit G 3 [K02152]
- ATP6V0E1 (120978091): V-type H+-transporting ATPase subunit e [K02153]
- 121005877: V-type H+-transporting ATPase subunit e [K02153]
- ATP6V0A2 (120988628): V-type proton ATPase 116 kDa subunit a2 isoform X1 [K02154]
- 121003834: V-type proton ATPase 116 kDa subunit a3-like isoform X1 [K02154]
- ATP6V0A4 (121004920): V-type proton ATPase 116 kDa subunit a [K02154]
- ATP6V0A1 (121005314): V-type proton ATPase 116 kDa subunit a1 isoform X1 [K02154]
- ATP6V0C (121007397): V-type H+-transporting ATPase 16kDa proteolipid subunit [K02155]
- 121003637: cytochrome c oxidase assembly protein COX11, mitochondrial isoform X1 [K02258]
- 120994369: cytochrome c oxidase copper chaperone [K02260]
- 120980421: cytochrome c oxidase subunit 4 isoform 1, mitochondrial [K02263]
- 120985670: cytochrome c oxidase subunit 5a [K02264]
- 121005102: cytochrome c oxidase subunit 5B, mitochondrial-like [K02265]
- 121008133: cytochrome c oxidase subunit 6A, mitochondrial-like [K02266]
- 120992606: cytochrome c oxidase subunit 6b [K02267]
- 121001969: cytochrome c oxidase subunit 6c [K02268]
- 121009341: cytochrome c oxidase subunit 7A1, mitochondrial-like [K02270]
- 120977735: cytochrome c oxidase subunit 7b [K02271]
- 120992504: cytochrome c oxidase subunit 7c [K02272]
- GNPDA1 (120977806): glucosamine-6-phosphate isomerase 1 [K02564; EC 3.5.99.6]
- GNPDA2 (120990242): glucosamine-6-phosphate isomerase 2 [K02564; EC 3.5.99.6]
- NDST1 (121008155): bifunctional heparan sulfate N-deacetylase/N-sulfotransferase 1 isoform X1 [K02576; EC 3.5.1.-, 2.8.2.8]
- NDST2 (121006112): bifunctional heparan sulfate N-deacetylase/N-sulfotransferase 2 [K02577; EC 3.5.1.-, 2.8.2.8]
- 120989893: bifunctional heparan sulfate N-deacetylase/N-sulfotransferase 3-like [K02578; EC 3.5.1.-, 2.8.2.8]
- 120989895: bifunctional heparan sulfate N-deacetylase/N-sulfotransferase 4-like [K02579; EC 3.5.1.-, 2.8.2.8]
- SLC33A1 (120997828): acetyl-coenzyme A transporter 1 [K03372; EC 2.3.1.-]
- ATP6V0B (120978782): V-type H+-transporting ATPase 21kDa proteolipid subunit [K03661]
- ATP6AP1 (120977204): V-type H+-transporting ATPase S1 subunit [K03662]
- 120981927: V-type H+-transporting ATPase S1 subunit [K03662]
- ST3GAL6 (120994601): type 2 lactosamine alpha-2,3-sialyltransferase isoform X1 [K03792; EC 2.4.3.6]
- NDUFS4 (120992321): NADH dehydrogenase (ubiquinone) Fe-S protein 4 [K03937]
- NDUFS5 (120995418): NADH dehydrogenase (ubiquinone) Fe-S protein 5 [K03938]
- NDUFS6 (121001853): NADH dehydrogenase (ubiquinone) Fe-S protein 6 [K03939]
- NDUFV3 (120994286): NADH dehydrogenase (ubiquinone) flavoprotein 3 [K03944]
- NDUFA1 (120977376): NADH dehydrogenase (ubiquinone) 1 alpha subcomplex subunit 1 [K03945]
- NDUFA2 (121008984): NADH dehydrogenase (ubiquinone) 1 alpha subcomplex subunit 2 [K03946]
- 120995251: NADH dehydrogenase (ubiquinone) 1 alpha subcomplex subunit 3 [K03947]
- NDUFA3 (121001497): NADH dehydrogenase (ubiquinone) 1 alpha subcomplex subunit 3 [K03947]
- 120992586: NADH dehydrogenase (ubiquinone) 1 alpha subcomplex subunit 4 [K03948]
- NDUFA5 (120981954): NADH dehydrogenase (ubiquinone) 1 alpha subcomplex subunit 5 [K03949]
- NDUFA7 (121009507): NADH dehydrogenase (ubiquinone) 1 alpha subcomplex subunit 7 [K03951]
- NDUFA8 (120977428): NADH dehydrogenase (ubiquinone) 1 alpha subcomplex subunit 8 [K03952]
- NDUFA9 (121007301): NADH dehydrogenase (ubiquinone) 1 alpha subcomplex subunit 9 [K03953]
- NDUFA10 (121008300): NADH dehydrogenase (ubiquinone) 1 alpha subcomplex subunit 10 [K03954]
- NDUFAB1 (121008112): NADH dehydrogenase (ubiquinone) 1 alpha/beta subcomplex 1, acyl-carrier protein [K03955]
- NDUFA11 (120979135): NADH dehydrogenase (ubiquinone) 1 alpha subcomplex subunit 11 [K03956]
- NDUFB1 (120982137): NADH dehydrogenase (ubiquinone) 1 beta subcomplex subunit 1 [K03957]
- NDUFB2 (121005896): NADH dehydrogenase (ubiquinone) 1 beta subcomplex subunit 2 [K03958]
- NDUFB3 (121007363): NADH dehydrogenase (ubiquinone) 1 beta subcomplex subunit 3 [K03959]
- NDUFB4 (120993166): NADH dehydrogenase (ubiquinone) 1 beta subcomplex subunit 4 [K03960]
- NDUFB5 (120997909): NADH dehydrogenase (ubiquinone) 1 beta subcomplex subunit 5 [K03961]
- 121007838: NADH dehydrogenase (ubiquinone) 1 beta subcomplex subunit 5 [K03961]
- NDUFB6 (120989264): NADH dehydrogenase (ubiquinone) 1 beta subcomplex subunit 6 [K03962]
- NDUFB7 (120980591): NADH dehydrogenase (ubiquinone) 1 beta subcomplex subunit 7 [K03963]
- NDUFB8 (121005074): NADH dehydrogenase (ubiquinone) 1 beta subcomplex subunit 8 [K03964]
- 121008263: NADH dehydrogenase (ubiquinone) 1 beta subcomplex subunit 8 [K03964]
- NDUFB9 (121000912): NADH dehydrogenase (ubiquinone) 1 beta subcomplex subunit 9 [K03965]
- NDUFB10 (121008544): NADH dehydrogenase (ubiquinone) 1 beta subcomplex subunit 10 [K03966]
- 120996485: NADH dehydrogenase (ubiquinone) 1 subunit C2 [K03968]
- GPAA1 (121002802): GPI-anchor transamidase subunit GAA1 [K05289]
- PIGK (120979085): GPI-anchor transamidase subunit K [K05290]
- PIGS (120994694): GPI-anchor transamidase subunit S [K05291]
- PIGT (121004225): GPI-anchor transamidase subunit T [K05292]
- PIGU (121005420): GPI-anchor transamidase subunit U [K05293]
- 121002252: cytochrome c [K08738]
- 121008588: cytochrome c [K08738]
- B4GALNT3 (121004272): beta-1,4-N-acetylgalactosaminyltransferase 3 [K09656; EC 2.4.1.244]
- B4GALNT4 (120980929): N-acetyl-beta-glucosaminyl-glycoprotein 4-beta-N-acetylgalactosaminyltransferase 1 [K09657; EC 2.4.1.244]
- CHST8 (120980365): carbohydrate 4-sulfotransferase 8 [K09672; EC 2.8.2.-]
- CHST10 (120995685): carbohydrate 3-sulfotransferase 10 [K09674; EC 2.8.2.-]
- B3GAT2 (120998115): galactosylgalactosylxylosylprotein 3-beta-glucuronosyltransferase 2 [K10157; EC 2.4.1.135]
- FADS1 (120981188): acyl-CoA (8-3)-desaturase [K10224; EC 1.14.19.44]
- NDUFB11 (121009201): NADH dehydrogenase (ubiquinone) 1 beta subcomplex subunit 11 [K11351]
- NDUFA12 (120980001): NADH dehydrogenase (ubiquinone) 1 alpha subcomplex subunit 12 [K11352]
- NDUFA13 (120989354): NADH dehydrogenase (ubiquinone) 1 alpha subcomplex subunit 13 [K11353]
- PDHX (120980561): dihydrolipoamide dehydrogenase-binding protein of pyruvate dehydrogenase complex [K13997]
- PFKFB1 (121009159): 6-phosphofructo-2-kinase/fructose-2, 6-bisphosphatase 1 isoform X1 [K19028; EC 2.7.1.105, 3.1.3.46]
- PFKFB2 (120995065): 6-phosphofructo-2-kinase/fructose-2, 6-bisphosphatase 2 [K19029; EC 2.7.1.105, 3.1.3.46]
- 120978761: 6-phosphofructo-2-kinase/fructose-2, 6-bisphosphatase 4-like isoform X1 [K19030; EC 2.7.1.105, 3.1.3.46]

[Modules complete in this genome]
- Steroid hormone biosynthesis, cholesterol => pregnenolone => progesterone (M00107)
- C21-Steroid hormone biosynthesis, progesterone => cortisol/cortisone (M00109)
- C19/C18-Steroid hormone biosynthesis, pregnenolone => androstenedione => estrone (M00110)
- GABA (gamma-Aminobutyrate) shunt (M00027)
- Thyroid hormone biosynthesis, tyrosine => triiodothyronine/thyroxine (M00043)
- Urea cycle (M00029)
- Methionine degradation (M00035)
- Ubiquinone biosynthesis, eukaryotes, 4-hydroxybenzoate + polyprenyl-PP => ubiquinone (M00128)
- Ascorbate biosynthesis, animals, glucose-1P => ascorbate (M00129)
- Pyrimidine degradation, uracil => beta-alanine, thymine => 3-aminoisobutanoate (M00046)
- De novo purine biosynthesis, PRPP + glutamine => IMP (M00048)
- Adenine ribonucleotide biosynthesis, IMP => ADP,ATP (M00049)
- Guanine ribonucleotide biosynthesis, IMP => GDP,GTP (M00050)
- Pyrimidine ribonucleotide biosynthesis, UMP => UDP/UTP,CDP/CTP (M00052)
- Inositol phosphate metabolism, PI=> PIP2 => Ins(1,4,5)P3 => Ins(1,3,4,5)P4 (M00130)
- Inositol phosphate metabolism, Ins(1,3,4,5)P4 => Ins(1,3,4)P3 => myo-inositol (M00131)
- Inositol phosphate metabolism, Ins(1,3,4)P3 => phytate (M00132)
- Polyamine biosynthesis, arginine => ornithine => putrescine (M00134)
- Lysine degradation, lysine => saccharopine => acetoacetyl-CoA (M00032)
- Deoxyribonucleotide biosynthesis, ADP/GDP/CDP/UDP => dATP/dGTP/dCTP/dUTP (M00053)
- Methionine salvage pathway (M00034)
- Leucine degradation, leucine => acetoacetate + acetyl-CoA (M00036)
- beta-Oxidation, acyl-CoA synthesis (M00086)
- GABA biosynthesis, eukaryotes, putrescine => GABA (M00135)
- GPI-anchor biosynthesis, core oligosaccharide (M00065)
- Lactosylceramide biosynthesis (M00066)
- C1-unit interconversion, eukaryotes (M00141)
- N-glycan precursor biosynthesis (M00055)
- Glycosaminoglycan biosynthesis, linkage tetrasaccharide (M00057)
- Glycosaminoglycan biosynthesis, chondroitin sulfate backbone (M00058)
- Glycosaminoglycan biosynthesis, heparan sulfate backbone (M00059)
- Cysteine biosynthesis, homocysteine + serine => cysteine (M00338)
- Melatonin biosynthesis, animals, tryptophan => serotonin => melatonin (M00037)
- Tryptophan metabolism, tryptophan => kynurenine => 2-aminomuconate (M00038)
- Catecholamine biosynthesis, tyrosine => dopamine => noradrenaline => adrenaline (M00042)
- Histidine degradation, histidine => N-formiminoglutamate => glutamate (M00045)
- Creatine pathway (M00047)
- NADH dehydrogenase (ubiquinone) Fe-S protein/flavoprotein complex, mitochondria (M00143)
- Succinate dehydrogenase (ubiquinone) (M00148)
- Citrate cycle, first carbon oxidation, oxaloacetate => 2-oxoglutarate (M00010)
- Citrate cycle, second carbon oxidation, 2-oxoglutarate => oxaloacetate (M00011)
- Glycolysis, core module involving three-carbon compounds (M00002)
- Gluconeogenesis, oxaloacetate => fructose-6P (M00003)
- Pentose phosphate pathway (Pentose phosphate cycle) (M00004)
- PRPP biosynthesis, ribose-5P => PRPP (M00005)
- Pentose phosphate pathway, oxidative phase, glucose-6P => ribulose-5P (M00006)
- Glycolysis (Embden-Meyerhof pathway), glucose => pyruvate (M00001)
- Glutathione biosynthesis, glutamate => glutathione (M00118)
- Fatty acid elongation in endoplasmic reticulum (M00415)
- Pentose phosphate pathway, non-oxidative phase, fructose-6P => ribose-5P (M00007)
- Citrate cycle (TCA cycle, Krebs cycle) (M00009)
- Cholecalciferol biosynthesis (M00103)
- Glucuronate pathway (uronate pathway) (M00014)
- Proline biosynthesis, glutamate => proline (M00015)
- Coenzyme A biosynthesis, pantothenate => CoA (M00120)
- C5 isoprenoid biosynthesis, mevalonate pathway (M00095)
- Acylglycerol degradation (M00098)
- Sphingosine biosynthesis (M00099)
- Sphingosine degradation (M00100)
- Cholesterol biosynthesis, FPP => cholesterol (M00101)
- Propanoyl-CoA metabolism, propanoyl-CoA => succinyl-CoA (M00741)
- UDP-Glc biosynthesis, Glc => UDP-Glc (M00549)
- Betaine biosynthesis, choline => betaine (M00555)
- Glycine cleavage system (M00621)
- Galactose degradation, Leloir pathway, galactose => alpha-D-glucose-1P (M00632)
- UDP-Gal biosynthesis, Gal => UDP-Gal (M00554)
- Sulfoglycolipids biosynthesis, ceramide/1-alkyl-2-acylglycerol => sulfatide/seminolipid (M00067)
- Glycosphingolipid biosynthesis, ganglio series, LacCer => GT3 (M00069)
- Glycosphingolipid biosynthesis, lacto-series, LacCer => Lc4Cer (M00070)
- Glycosphingolipid biosynthesis, neolacto-series, LacCer => nLc4Cer (M00071)
- N-glycosylation by oligosaccharyltransferase (M00072)
- N-glycan precursor trimming (M00073)
- N-glycan biosynthesis, complex type (M00075)
- Dermatan sulfate degradation (M00076)
- Chondroitin sulfate degradation (M00077)
- V-type ATPase, eukaryotes (M00160)
- Heparan sulfate degradation (M00078)
- Fatty acid biosynthesis, initiation (M00082)
- Fatty acid biosynthesis, elongation (M00083)
- Pyruvate oxidation, pyruvate => acetyl-CoA (M00307)
- Fatty acid elongation in mitochondria (M00085)
- beta-Oxidation (M00087)
- Triacylglycerol biosynthesis (M00089)
- Phosphatidylcholine (PC) biosynthesis, choline => PC (M00090)
- Phosphatidylcholine (PC) biosynthesis, PE => PC (M00091)
- Phosphatidylethanolamine (PE) biosynthesis, ethanolamine => PE (M00092)
- Ceramide biosynthesis (M00094)
- beta-Oxidation, peroxisome, VLCFA (M00861)
- Fatty acid biosynthesis in mitochondria, animals (M00873)
- Heme biosynthesis, animals and fungi, glycine => heme (M00868)
- Tetrahydrobiopterin biosynthesis, GTP => BH4 (M00842)
- Arginine biosynthesis, ornithine => arginine (M00844)
- Glycogen degradation, glycogen => glucose-6P (M00855)
- Glycogen biosynthesis, glucose-1P => glycogen/starch (M00854)
- Lipoic acid biosynthesis, eukaryotes, octanoyl-ACP => dihydrolipoyl-H (M00882)
- Lipoic acid biosynthesis, animals and bacteria, octanoyl-ACP => dihydrolipoyl-H => dihydrolipoyl-E2 (M00883)
- Molybdenum cofactor biosynthesis, GTP => molybdenum cofactor (M00880)
- UDP-GlcNAc biosynthesis, eukaryotes, Fru-6P => UDP-GlcNAc (M00892)
- O-glycan biosynthesis, mannose type (core M3) (M00872)
- beta-Oxidation, peroxisome, tri/dihydroxycholestanoyl-CoA => choloyl/chenodeoxycholoyl-CoA (M00862)
- Pyrimidine deoxyribonucleotide biosynthesis, UDP => dTTP (M00938)
- Proline degradation, proline => glutamate (M00970)
- Proline metabolism (M00972)
- Guanine ribonucleotide degradation, GMP => Urate (M00959)
- CMP-Neu5Ac/Neu5Gc biosynthesis, animals, UDP-GlcNAc => CMP-Neu5Ac => CMP-Neu5Gc (M00955)
- Betaine metabolism, animals, betaine => glycine (M00974)
- Adenine ribonucleotide degradation, AMP => Urate (M00958)
- NAD biosynthesis, tryptophan => quinolinate => NAD (M00912)
- GDP-L-Fuc biosynthesis, GDP-Man => GDP-L-Fuc (M01016)
- C19-Steroid hormone biosynthesis (androgen backdoor pathway), pregnenolone => androsterone => dihydrotestosterone (M00977)
- GPI-anchor remodeling (M00983)
- UDP-GlcNAc biosynthesis, GlcNAc => UDP-GlcNAc (M01003)
- GDP-Man biosynthesis, Man => GDP-Man (M01015)
- GDP-L-Fuc biosynthesis, L-Fuc => GDP-L-Fuc (M01001)
- GDP-Man biosynthesis, Fru-6P => GDP-Man (M01000)
- C19-Steroid hormone biosynthesis, pregnenolone => testosterone => dihydrotestosterone (M00976)

[Related pathways]
- Glycolysis / Gluconeogenesis; Citrate cycle (TCA cycle); Pentose phosphate pathway; Pentose and glucuronate interconversions; Fructose and mannose metabolism; Galactose metabolism; Ascorbate and aldarate metabolism; Fatty acid biosynthesis; Fatty acid elongation; Fatty acid degradation; Steroid biosynthesis; Primary bile acid biosynthesis; Ubiquinone and other terpenoid-quinone biosynthesis; Steroid hormone biosynthesis; Oxidative phosphorylation; Arginine biosynthesis; Purine metabolism; Caffeine metabolism; Pyrimidine metabolism; Alanine, aspartate and glutamate metabolism; Glycine, serine and threonine metabolism; Cysteine and methionine metabolism; Valine, leucine and isoleucine degradation; Valine, leucine and isoleucine biosynthesis; Lysine degradation; Arginine and proline metabolism; Histidine metabolism; Tyrosine metabolism; Phenylalanine metabolism; Tryptophan metabolism; Phenylalanine, tyrosine and tryptophan biosynthesis; beta-Alanine metabolism; Taurine and hypotaurine metabolism; Phosphonate and phosphinate metabolism; Selenocompound metabolism; D-Amino acid metabolism; Glutathione metabolism; Starch and sucrose metabolism; N-Glycan biosynthesis; Other glycan degradation; Mucin type O-glycan biosynthesis; Various types of N-glycan biosynthesis; Other types of O-glycan biosynthesis; Mannose type O-glycan biosynthesis; Amino sugar and nucleotide sugar metabolism; Neomycin, kanamycin and gentamicin biosynthesis; Glycosaminoglycan degradation; Glycosaminoglycan biosynthesis - chondroitin sulfate / dermatan sulfate; Glycosaminoglycan biosynthesis - keratan sulfate; Glycosaminoglycan biosynthesis - heparan sulfate / heparin; Glycerolipid metabolism; Inositol phosphate metabolism; Glycosylphosphatidylinositol (GPI)-anchor biosynthesis; Glycerophospholipid metabolism; Ether lipid metabolism; Arachidonic acid metabolism; Linoleic acid metabolism; alpha-Linolenic acid metabolism; Sphingolipid metabolism; Glycosphingolipid biosynthesis - lacto and neolacto series; Glycosphingolipid biosynthesis - globo and isoglobo series; Glycosphingolipid biosynthesis - ganglio series; Pyruvate metabolism; Glyoxylate and dicarboxylate metabolism; Propanoate metabolism; Butanoate metabolism; One carbon pool by folate; Thiamine metabolism; Riboflavin metabolism; Vitamin B6 metabolism; Nicotinate and nicotinamide metabolism; Pantothenate and CoA biosynthesis; Biotin metabolism; Lipoic acid metabolism; Folate biosynthesis; Retinol metabolism; Porphyrin metabolism; Terpenoid backbone biosynthesis; Nitrogen metabolism; Sulfur metabolism; Metabolism of xenobiotics by cytochrome P450; Drug metabolism - cytochrome P450; Drug metabolism - other enzymes; Biosynthesis of unsaturated fatty acids
